Pathway: Biosynthesis of secondary metabolites - Christiangramia fulva (part 1 of 3)
KEGG pathway grs01110
Organism: Christiangramia fulva (Prokaryotes > Bacteria > Bacteroidota > Christiangramia)
Derived from the reference map by orthology, which does not show that the pathway is active here.
Class: Pathway map

## Valine/isoleucine biosynthesis, pyruvate => valine / 2-oxobutanoate => isoleucine (module M00019, complete in this genome)
Step 1: Pyruvate <=> (S)-2-Acetolactate. (S)-2-Acetolactate + CO2 <=> 2 Pyruvate (R00226, EC 2.2.1.6). Catalysed by acetolactate synthase I/II/III large subunit: ilvB (C7S20_17860); acetolactate synthase I/III small subunit: ilvN (C7S20_17855).
Step 2: (S)-2-Acetolactate <=> 3-Hydroxy-3-methyl-2-oxobutanoic acid (R05071, EC 1.1.1.86). Catalysed by ketol-acid reductoisomerase: C7S20_17850.
Step 3: 3-Hydroxy-3-methyl-2-oxobutanoic acid <=> (R)-2,3-Dihydroxy-3-methylbutanoate. (R)-2,3-Dihydroxy-3-methylbutanoate + NADP+ <=> 3-Hydroxy-3-methyl-2-oxobutanoic acid + NADPH + H+ (R04440, EC 1.1.1.86). Catalysed by ketol-acid reductoisomerase: C7S20_17850.
* Alternative to steps 2-3: (S)-2-Acetolactate => (R)-2,3-Dihydroxy-3-methylbutanoate. (R)-2,3-Dihydroxy-3-methylbutanoate + NADP+ <=> (S)-2-Acetolactate + NADPH + H+ (R04439, EC 1.1.1.86). Catalysed by ketol-acid reductoisomerase: C7S20_17850.
Step 4: (R)-2,3-Dihydroxy-3-methylbutanoate <=> 3-Methyl-2-oxobutanoic acid. (R)-2,3-Dihydroxy-3-methylbutanoate <=> 3-Methyl-2-oxobutanoic acid + H2O (R04441, EC 4.2.1.9). Catalysed by dihydroxy-acid dehydratase: ilvD (C7S20_17865).
Step 5: 3-Methyl-2-oxobutanoic acid <=> L-Valine. L-Valine + 2-Oxoglutarate <=> 3-Methyl-2-oxobutanoic acid + L-Glutamate (R01214, EC 2.6.1.42). Catalysed by branched-chain amino acid aminotransferase: C7S20_10770, C7S20_14995.
Step 6: New starting compound: 2-Oxobutanoate <=> (S)-2-Aceto-2-hydroxybutanoate. Pyruvate + 2-Oxobutanoate <=> (S)-2-Aceto-2-hydroxybutanoate + CO2 (R08648, EC 2.2.1.6). Catalysed by acetolactate synthase I/II/III large subunit: ilvB; acetolactate synthase I/III small subunit: ilvN.
Step 7: (S)-2-Aceto-2-hydroxybutanoate <=> (R)-3-Hydroxy-3-methyl-2-oxopentanoate (R05069, EC 1.1.1.86). Catalysed by ketol-acid reductoisomerase: C7S20_17850.
Step 8: (R)-3-Hydroxy-3-methyl-2-oxopentanoate <=> (R)-2,3-Dihydroxy-3-methylpentanoate. (R)-2,3-Dihydroxy-3-methylpentanoate + NADP+ <=> (R)-3-Hydroxy-3-methyl-2-oxopentanoate + NADPH + H+ (R05068, EC 1.1.1.86). Catalysed by ketol-acid reductoisomerase: C7S20_17850.
Step 9: (R)-2,3-Dihydroxy-3-methylpentanoate <=> (S)-3-Methyl-2-oxopentanoic acid. (R)-2,3-Dihydroxy-3-methylpentanoate <=> (S)-3-Methyl-2-oxopentanoic acid + H2O (R05070, EC 4.2.1.9). Catalysed by dihydroxy-acid dehydratase: ilvD.
Step 10: (S)-3-Methyl-2-oxopentanoic acid <=> L-Isoleucine. L-Isoleucine + 2-Oxoglutarate <=> (S)-3-Methyl-2-oxopentanoic acid + L-Glutamate (R02199, EC 2.6.1.42). Catalysed by branched-chain amino acid aminotransferase: C7S20_10770, C7S20_14995.

## Histidine biosynthesis, PRPP => histidine (module M00026, complete in this genome)
Step 1: 5-Phospho-alpha-D-ribose 1-diphosphate <=> 1-(5-Phospho-D-ribosyl)-ATP. 1-(5-Phospho-D-ribosyl)-ATP + Diphosphate <=> ATP + 5-Phospho-alpha-D-ribose 1-diphosphate (R01071, EC 2.4.2.17). Catalysed by ATP phosphoribosyltransferase: C7S20_13520.
Step 2: 1-(5-Phospho-D-ribosyl)-ATP <=> Phosphoribosyl-AMP. 1-(5-Phospho-D-ribosyl)-ATP + H2O <=> Phosphoribosyl-AMP + Diphosphate (R04035, EC 3.6.1.31). Catalysed by phosphoribosyl-AMP cyclohydrolase / phosphoribosyl-ATP pyrophosphohydrolase: C7S20_13560.
Step 3: Phosphoribosyl-AMP <=> 5-(5-Phospho-D-ribosylaminoformimino)-1-(5-phosphoribosyl)-imidazole-4-carboxamide. Phosphoribosyl-AMP + H2O <=> 5-(5-Phospho-D-ribosylaminoformimino)-1-(5-phosphoribosyl)-imidazole-4-carboxamide (R04037, EC 3.5.4.19). Catalysed by phosphoribosyl-AMP cyclohydrolase / phosphoribosyl-ATP pyrophosphohydrolase: C7S20_13560.
Step 4: 5-(5-Phospho-D-ribosylaminoformimino)-1-(5-phosphoribosyl)-imidazole-4-carboxamide <=> N-(5'-Phospho-D-1'-ribulosylformimino)-5-amino-1-(5''-phospho-D-ribosyl)-4-imidazolecarboxamide (R04640, EC 5.3.1.16). Catalysed by phosphoribosylformimino-5-aminoimidazole carboxamide ribotide isomerase: hisA (C7S20_13550).
Step 5: N-(5'-Phospho-D-1'-ribulosylformimino)-5-amino-1-(5''-phospho-D-ribosyl)-4-imidazolecarboxamide <=> D-erythro-1-(Imidazol-4-yl)glycerol 3-phosphate. N-(5'-Phospho-D-1'-ribulosylformimino)-5-amino-1-(5''-phospho-D-ribosyl)-4-imidazolecarboxamide + L-Glutamine <=> D-erythro-1-(Imidazol-4-yl)glycerol 3-phosphate + 1-(5'-Phosphoribosyl)-5-amino-4-imidazolecarboxamide + L-Glutamate (R04558, EC 4.3.2.10). Catalysed by imidazole glycerol-phosphate synthase subunit HisF: C7S20_13555; imidazole glycerol-phosphate synthase subunit HisH: hisH (C7S20_13540).
Step 6: D-erythro-1-(Imidazol-4-yl)glycerol 3-phosphate <=> 3-(Imidazol-4-yl)-2-oxopropyl phosphate. D-erythro-1-(Imidazol-4-yl)glycerol 3-phosphate <=> 3-(Imidazol-4-yl)-2-oxopropyl phosphate + H2O (R03457, EC 4.2.1.19). Catalysed by imidazoleglycerol-phosphate dehydratase / histidinol-phosphatase: C7S20_13535.
Step 7: 3-(Imidazol-4-yl)-2-oxopropyl phosphate <=> L-Histidinol phosphate. L-Histidinol phosphate + 2-Oxoglutarate <=> 3-(Imidazol-4-yl)-2-oxopropyl phosphate + L-Glutamate (R03243, EC 2.6.1.9). Catalysed by histidinol-phosphate aminotransferase: hisC (C7S20_13530).
Step 8: L-Histidinol phosphate <=> L-Histidinol. L-Histidinol phosphate + H2O <=> L-Histidinol + Orthophosphate (R03013, EC 3.1.3.15). Catalysed by imidazoleglycerol-phosphate dehydratase / histidinol-phosphatase: C7S20_13535.
Step 9: L-Histidinol <=> L-Histidinal. L-Histidinol + NAD+ <=> L-Histidinal + NADH + H+ (R03012, EC 1.1.1.23). Catalysed by histidinol dehydrogenase: hisD (C7S20_13525).
Step 10: L-Histidinal <=> L-Histidine. L-Histidinal + H2O + NAD+ <=> L-Histidine + NADH + H+ (R01163, EC 1.1.1.23). Catalysed by histidinol dehydrogenase: hisD.

## Heme biosynthesis, plants and bacteria, glutamate => heme (module M00121, complete in this genome)
Step 1: L-Glutamate <=> L-Glutamyl-tRNA(Glu). tRNA(Glu) + L-Glutamate + ATP <=> L-Glutamyl-tRNA(Glu) + Diphosphate + AMP (R05578, EC 6.1.1.17). Catalysed by glutamyl-tRNA synthetase: C7S20_05910.
Step 2: L-Glutamyl-tRNA(Glu) <=> (S)-4-Amino-5-oxopentanoate. L-Glutamyl-tRNA(Glu) + NADPH + H+ <=> (S)-4-Amino-5-oxopentanoate + tRNA(Glu) + NADP+ (R04109, EC 1.2.1.70). Catalysed by glutamyl-tRNA reductase: hemA (C7S20_06290).
Step 3: (S)-4-Amino-5-oxopentanoate <=> 5-Aminolevulinate. 5-Aminolevulinate <=> (S)-4-Amino-5-oxopentanoate (R02272, EC 5.4.3.8). Catalysed by glutamate-1-semialdehyde 2,1-aminomutase: hemL (C7S20_08850).
Step 4: 5-Aminolevulinate <=> Porphobilinogen. 2 5-Aminolevulinate <=> Porphobilinogen + 2 H2O (R00036, EC 4.2.1.24). Catalysed by porphobilinogen synthase: C7S20_06255.
Step 5: Porphobilinogen <=> Hydroxymethylbilane. 4 Porphobilinogen + H2O <=> Hydroxymethylbilane + 4 Ammonia (R00084, EC 2.5.1.61). Catalysed by hydroxymethylbilane synthase: C7S20_06285.
Step 6: Hydroxymethylbilane <=> Uroporphyrinogen III. Hydroxymethylbilane <=> Uroporphyrinogen III + H2O (R03165, EC 4.2.1.75). Catalysed by uroporphyrinogen-III synthase: C7S20_06280, C7S20_08075.
Step 7: Uroporphyrinogen III <=> Coproporphyrinogen III. Uroporphyrinogen III <=> Coproporphyrinogen III + 4 CO2 (R03197, EC 4.1.1.37). Catalysed by uroporphyrinogen decarboxylase: hemE (C7S20_06275).
Step 8: Coproporphyrinogen III <=> Protoporphyrinogen IX. Coproporphyrinogen III + Oxygen <=> Protoporphyrinogen IX + 2 CO2 + 2 H2O (R03220, EC 1.3.3.3). Catalysed by coproporphyrinogen III oxidase: C7S20_06265. Alternatively: Coproporphyrinogen III + 2 S-Adenosyl-L-methionine <=> Protoporphyrinogen IX + 2 CO2 + 2 L-Methionine + 2 5'-Deoxyadenosine (R06895, EC 1.3.98.3). Catalysed by oxygen-independent coproporphyrinogen III oxidase: hemN (C7S20_03370).
Step 9: Protoporphyrinogen IX => Protoporphyrin. Protoporphyrinogen IX + 3 Acceptor <=> Protoporphyrin + 3 Reduced acceptor (R12605, EC 1.3.99.-). Catalysed by protoporphyrinogen IX oxidase: C7S20_06320.
Step 10: Protoporphyrin <=> Heme. Protoporphyrin + Fe2+ <=> Heme + 2 H+ (R00310, EC 4.98.1.1). Catalysed by protoporphyrin/coproporphyrin ferrochelatase: C7S20_06305.

## Lysine biosynthesis, DAP aminotransferase pathway, aspartate => lysine (module M00527, complete in this genome)
Step 1: L-Aspartate <=> 4-Phospho-L-aspartate. ATP + L-Aspartate <=> ADP + 4-Phospho-L-aspartate (R00480, EC 2.7.2.4). Catalysed by aspartate kinase: C7S20_04355, C7S20_14235; bifunctional aspartokinase / homoserine dehydrogenase 1: C7S20_09495, C7S20_17290.
Step 2: 4-Phospho-L-aspartate <=> L-Aspartate 4-semialdehyde. L-Aspartate 4-semialdehyde + Orthophosphate + NADP+ <=> 4-Phospho-L-aspartate + NADPH + H+ (R02291, EC 1.2.1.11). Catalysed by aspartate-semialdehyde dehydrogenase: C7S20_05330.
Step 3: L-Aspartate 4-semialdehyde <=> (2S,4S)-4-Hydroxy-2,3,4,5-tetrahydrodipicolinate. L-Aspartate 4-semialdehyde + Pyruvate <=> (2S,4S)-4-Hydroxy-2,3,4,5-tetrahydrodipicolinate + H2O (R10147, EC 4.3.3.7). Catalysed by 4-hydroxy-tetrahydrodipicolinate synthase: C7S20_00520.
Step 4: (2S,4S)-4-Hydroxy-2,3,4,5-tetrahydrodipicolinate <=> 2,3,4,5-Tetrahydrodipicolinate. 2,3,4,5-Tetrahydrodipicolinate + NAD+ + H2O <=> (2S,4S)-4-Hydroxy-2,3,4,5-tetrahydrodipicolinate + NADH + H+ (R04198, EC 1.17.1.8). Catalysed by 4-hydroxy-tetrahydrodipicolinate reductase: dapB (C7S20_12155). Alternatively: 2,3,4,5-Tetrahydrodipicolinate + NADP+ + H2O <=> (2S,4S)-4-Hydroxy-2,3,4,5-tetrahydrodipicolinate + NADPH + H+ (R04199, EC 1.17.1.8). Catalysed by 4-hydroxy-tetrahydrodipicolinate reductase: dapB.
Step 5: 2,3,4,5-Tetrahydrodipicolinate <=> LL-2,6-Diaminoheptanedioate. LL-2,6-Diaminoheptanedioate + 2-Oxoglutarate <=> 2,3,4,5-Tetrahydrodipicolinate + L-Glutamate + H2O (R07613, EC 2.6.1.83). Catalysed by LL-diaminopimelate aminotransferase: C7S20_09580.
Step 6: LL-2,6-Diaminoheptanedioate <=> meso-2,6-Diaminoheptanedioate (R02735, EC 5.1.1.7). Catalysed by diaminopimelate epimerase: C7S20_00625.
Step 7: meso-2,6-Diaminoheptanedioate <=> L-Lysine. meso-2,6-Diaminoheptanedioate <=> L-Lysine + CO2 (R00451, EC 4.1.1.20). Catalysed by diaminopimelate decarboxylase: lysA (C7S20_11895).

## Tryptophan biosynthesis, chorismate => tryptophan (module M00023, complete in this genome)
Step 1: Chorismate <=> Anthranilate. Chorismate + Ammonia <=> Anthranilate + Pyruvate + H2O (R00985, EC 4.1.3.27). Catalysed by anthranilate synthase component I: C7S20_01310; anthranilate synthase component II: C7S20_01315. Alternatively: Chorismate + L-Glutamine <=> Anthranilate + Pyruvate + L-Glutamate (R00986, EC 4.1.3.27). Catalysed by anthranilate synthase component I: C7S20_01310; anthranilate synthase component II: C7S20_01315.
Step 2: Anthranilate <=> N-(5-Phospho-D-ribosyl)anthranilate. N-(5-Phospho-D-ribosyl)anthranilate + Diphosphate <=> Anthranilate + 5-Phospho-alpha-D-ribose 1-diphosphate (R01073, EC 2.4.2.18). Catalysed by anthranilate phosphoribosyltransferase: trpD (C7S20_01320).
Step 3: N-(5-Phospho-D-ribosyl)anthranilate <=> 1-(2-Carboxyphenylamino)-1-deoxy-D-ribulose 5-phosphate (R03509, EC 5.3.1.24). Catalysed by phosphoribosylanthranilate isomerase: C7S20_01330.
Step 4: 1-(2-Carboxyphenylamino)-1-deoxy-D-ribulose 5-phosphate <=> Indoleglycerol phosphate. 1-(2-Carboxyphenylamino)-1-deoxy-D-ribulose 5-phosphate <=> Indoleglycerol phosphate + CO2 + H2O (R03508, EC 4.1.1.48). Catalysed by indole-3-glycerol phosphate synthase: C7S20_01325.
Step 5: Indoleglycerol phosphate <=> L-Tryptophan. L-Serine + Indoleglycerol phosphate <=> L-Tryptophan + D-Glyceraldehyde 3-phosphate + H2O (R02722, EC 4.2.1.20). Catalysed by tryptophan synthase alpha chain: C7S20_01340; tryptophan synthase beta chain: trpB (C7S20_01335).

## Threonine biosynthesis, aspartate => homoserine => threonine (module M00018, complete in this genome)
Step 1: L-Aspartate <=> 4-Phospho-L-aspartate. Reaction R00480 (C7S20_04355, C7S20_14235, C7S20_09495, C7S20_17290), as in step 1 of module M00527.
Step 2: 4-Phospho-L-aspartate <=> L-Aspartate 4-semialdehyde. Reaction R02291 (C7S20_05330), as in step 2 of module M00527.
Step 3: L-Aspartate 4-semialdehyde <=> L-Homoserine. L-Homoserine + NAD+ <=> L-Aspartate 4-semialdehyde + NADH + H+ (R01773, EC 1.1.1.3). Catalysed by bifunctional aspartokinase / homoserine dehydrogenase 1: C7S20_09495, C7S20_17290. Alternatively: L-Homoserine + NADP+ <=> L-Aspartate 4-semialdehyde + NADPH + H+ (R01775, EC 1.1.1.3). Catalysed by bifunctional aspartokinase / homoserine dehydrogenase 1: C7S20_09495, C7S20_17290.
Step 4: L-Homoserine <=> O-Phospho-L-homoserine. ATP + L-Homoserine <=> ADP + O-Phospho-L-homoserine (R01771, EC 2.7.1.39). Catalysed by homoserine kinase: C7S20_17285.
Step 5: O-Phospho-L-homoserine <=> L-Threonine. O-Phospho-L-homoserine + H2O <=> L-Threonine + Orthophosphate (R01466, EC 4.2.3.1). Catalysed by threonine synthase: C7S20_17280.

## Lycopene biosynthesis, geranylgeranyl-PP => lycopene (module M00097, complete in this genome)
Step 1: Geranylgeranyl diphosphate <=> Prephytoene diphosphate. 2 Geranylgeranyl diphosphate <=> Diphosphate + Prephytoene diphosphate (R02065, EC 2.5.1.32). Catalysed by 15-cis-phytoene synthase: C7S20_00835.
Step 2: Prephytoene diphosphate <=> 15-cis-Phytoene. Prephytoene diphosphate <=> Diphosphate + 15-cis-Phytoene (R04218, EC 2.5.1.32). Catalysed by 15-cis-phytoene synthase: C7S20_00835.
Step 3: 15-cis-Phytoene <=> 15,9'-dicis-Phytofluene. Reaction R09653. No gene is listed for this step.
Step 4: 15,9'-dicis-Phytofluene <=> 9,15,9'-tricis-zeta-Carotene. Reaction R09654. No gene is listed for this step.
Step 5: 9,15,9'-tricis-zeta-Carotene <=> 9,9'-dicis-zeta-Carotene. Reaction R09655. No gene is listed for this step.
Step 6: 9,9'-dicis-zeta-Carotene <=> 7,9,9'-tricis-Neurosporene. Reaction R09656. No gene is listed for this step.
Step 7: 7,9,9'-tricis-Neurosporene <=> 7,9,7',9'-tetracis-Lycopene. Reaction R09658. No gene is listed for this step.
Step 8: 7,9,7',9'-tetracis-Lycopene <=> Lycopene. Reaction R07512. No gene is listed for this step.
Step 9: From the product of step 2: 15-cis-Phytoene <=> all-trans-Phytofluene. 15-cis-Phytoene + Acceptor <=> all-trans-Phytofluene + Reduced acceptor (R09692, EC 1.3.99.28, 1.3.99.29, 1.3.99.31). Catalysed by phytoene desaturase: C7S20_00830.
Step 10: all-trans-Phytofluene <=> all-trans-zeta-Carotene. all-trans-Phytofluene + Acceptor <=> all-trans-zeta-Carotene + Reduced acceptor (R04787, EC 1.3.99.28, 1.3.99.29, 1.3.99.31). Catalysed by phytoene desaturase: C7S20_00830.
Step 11: all-trans-zeta-Carotene <=> all-trans-Neurosporene. all-trans-zeta-Carotene + Reduced acceptor + Oxygen <=> all-trans-Neurosporene + 2 H2O + Acceptor (R04798, EC 1.3.99.26, 1.3.99.28, 1.3.99.31). Catalysed by phytoene desaturase: C7S20_00830.
Step 12: all-trans-Neurosporene <=> Lycopene. all-trans-Neurosporene + Reduced acceptor + Oxygen <=> Lycopene + Acceptor + 2 H2O (R04800, EC 1.3.99.26, 1.3.99.31). Catalysed by phytoene desaturase: C7S20_00830.

## Pantothenate biosynthesis, valine/L-aspartate => pantothenate (module M00119, complete in this genome)
Step 1: L-Valine <=> 3-Methyl-2-oxobutanoic acid. Reaction R01214 (C7S20_10770, C7S20_14995), as in step 5 of module M00019.
Step 2: 3-Methyl-2-oxobutanoic acid <=> 2-Dehydropantoate. 5,10-Methylenetetrahydrofolate + 3-Methyl-2-oxobutanoic acid + H2O <=> Tetrahydrofolate + 2-Dehydropantoate (R01226, EC 2.1.2.11). Catalysed by 3-methyl-2-oxobutanoate hydroxymethyltransferase: panB (C7S20_17760).
Step 3: 2-Dehydropantoate <=> (R)-Pantoate. (R)-Pantoate + NADP+ <=> 2-Dehydropantoate + NADPH + H+ (R02472, EC 1.1.1.169). Catalysed by 2-dehydropantoate 2-reductase: C7S20_18510, C7S20_19050.
Step 4: New starting compound: L-Aspartate <=> beta-Alanine. L-Aspartate <=> beta-Alanine + CO2 (R00489, EC 4.1.1.11). Catalysed by aspartate 1-decarboxylase: C7S20_04240.
Step 5: (R)-Pantoate + beta-Alanine <=> Pantothenate. ATP + (R)-Pantoate + beta-Alanine <=> AMP + Diphosphate + Pantothenate (R02473, EC 6.3.2.1). Catalysed by pantoate--beta-alanine ligase: C7S20_04235.

## Leucine biosynthesis, 2-oxoisovalerate => 2-oxoisocaproate (module M00432, complete in this genome)
Step 1: 3-Methyl-2-oxobutanoic acid + Acetyl-CoA <=> alpha-Isopropylmalate. alpha-Isopropylmalate + CoA <=> Acetyl-CoA + 3-Methyl-2-oxobutanoic acid + H2O (R01213, EC 2.3.3.13). Catalysed by 2-isopropylmalate synthase: C7S20_17780.
Step 2: alpha-Isopropylmalate <=> (2R,3S)-3-Isopropylmalate. alpha-Isopropylmalate <=> 2-Isopropylmaleate + H2O (R03968, EC 4.2.1.33). Catalysed by 3-isopropylmalate/(R)-2-methylmalate dehydratase large subunit: leuC (C7S20_17785); 3-isopropylmalate/(R)-2-methylmalate dehydratase small subunit: leuD (C7S20_17790). Then: (2R,3S)-3-Isopropylmalate <=> 2-Isopropylmaleate + H2O (R04001, EC 4.2.1.33). Catalysed by 3-isopropylmalate/(R)-2-methylmalate dehydratase large subunit: leuC; 3-isopropylmalate/(R)-2-methylmalate dehydratase small subunit: leuD.
Step 3: (2R,3S)-3-Isopropylmalate => 4-Methyl-2-oxopentanoate. (2R,3S)-3-Isopropylmalate + NAD+ <=> (2S)-2-Isopropyl-3-oxosuccinate + NADH + H+ (R04426, EC 1.1.1.85). Catalysed by 3-isopropylmalate dehydrogenase: leuB (C7S20_17795). Then: 4-Methyl-2-oxopentanoate + CO2 <=> (2S)-2-Isopropyl-3-oxosuccinate (R01652). Non-enzymatic.

## dTDP-L-Rha biosynthesis, Glc-1P => dTDP-L-Rha (module M00793, complete in this genome)
Step 1: D-Glucose 1-phosphate <=> dTDP-glucose. dTTP + D-Glucose 1-phosphate <=> Diphosphate + dTDP-glucose (R02328, EC 2.7.7.24). Catalysed by glucose-1-phosphate thymidylyltransferase: C7S20_06115, rfbA (C7S20_17545).
Step 2: dTDP-glucose <=> dTDP-4-oxo-6-deoxy-D-glucose. dTDP-glucose <=> dTDP-4-oxo-6-deoxy-D-glucose + H2O (R06513, EC 4.2.1.46). Catalysed by dTDP-glucose 4,6-dehydratase: C7S20_05995, rfbB (C7S20_17550).
Step 3: dTDP-4-oxo-6-deoxy-D-glucose <=> dTDP-4-dehydro-beta-L-rhamnose (R06514, EC 5.1.3.13). Catalysed by dTDP-4-dehydrorhamnose 3,5-epimerase: rfbC (C7S20_05985).
Step 4: dTDP-4-dehydro-beta-L-rhamnose <=> dTDP-L-rhamnose. dTDP-L-rhamnose + NADP+ <=> dTDP-4-dehydro-beta-L-rhamnose + NADPH + H+ (R02777, EC 1.1.1.133). Catalysed by dTDP-4-dehydrorhamnose reductase: rfbD (C7S20_05990).

## Zeaxanthin biosynthesis, lycopene => beta-carotene => zeaxanthin (module M01045, complete in this genome)
Step 1: Lycopene <=> gamma-Carotene (R05341, EC 5.5.1.19). Catalysed by lycopene beta-cyclase: C7S20_00845.
Step 2: gamma-Carotene <=> beta-Carotene (R03824, EC 5.5.1.19). Catalysed by lycopene beta-cyclase: C7S20_00845.
Step 3: beta-Carotene <=> beta-Cryptoxanthin. beta-Carotene + 2 Reduced ferredoxin + H+ + Oxygen <=> beta-Cryptoxanthin + 2 Oxidized ferredoxin + H2O (R07558, EC 1.14.15.24). Catalysed by beta-carotene 3-hydroxylase: C7S20_00840.
Step 4: beta-Cryptoxanthin <=> Zeaxanthin. beta-Cryptoxanthin + 2 Reduced ferredoxin + H+ + Oxygen <=> Zeaxanthin + 2 Oxidized ferredoxin + H2O (R07559, EC 1.14.15.24). Catalysed by beta-carotene 3-hydroxylase: C7S20_00840.

## C10-C20 isoprenoid biosynthesis, bacteria (module M00364, complete in this genome)
Step 1: Dimethylallyl diphosphate + Isopentenyl diphosphate <=> Geranyl diphosphate. Dimethylallyl diphosphate + Isopentenyl diphosphate <=> Diphosphate + Geranyl diphosphate (R01658, EC 2.5.1.1). Catalysed by geranylgeranyl diphosphate synthase, type II: C7S20_06940.
Step 2: Geranyl diphosphate + Isopentenyl diphosphate <=> trans,trans-Farnesyl diphosphate. Geranyl diphosphate + Isopentenyl diphosphate <=> Diphosphate + trans,trans-Farnesyl diphosphate (R02003, EC 2.5.1.10). Catalysed by geranylgeranyl diphosphate synthase, type II: C7S20_06940.
Step 3: trans,trans-Farnesyl diphosphate + Isopentenyl diphosphate <=> Geranylgeranyl diphosphate. trans,trans-Farnesyl diphosphate + Isopentenyl diphosphate <=> Diphosphate + Geranylgeranyl diphosphate (R02061, EC 2.5.1.29). Catalysed by geranylgeranyl diphosphate synthase, type II: C7S20_06940.

## Riboflavin biosynthesis, plants and bacteria, GTP => riboflavin/FMN/FAD (module M00125, partly present)
Step 1: GTP <=> 2,5-Diamino-6-(5-phospho-D-ribosylamino)pyrimidin-4(3H)-one. GTP + 4 H2O <=> Formate + 2,5-Diamino-6-(5-phospho-D-ribosylamino)pyrimidin-4(3H)-one + 2 Orthophosphate (R00425, EC 3.5.4.25). Catalysed by 3,4-dihydroxy 2-butanone 4-phosphate synthase / GTP cyclohydrolase II: ribB (C7S20_18165).
Step 2: 2,5-Diamino-6-(5-phospho-D-ribosylamino)pyrimidin-4(3H)-one <=> 5-Amino-6-(5'-phosphoribosylamino)uracil. 2,5-Diamino-6-(5-phospho-D-ribosylamino)pyrimidin-4(3H)-one + H2O <=> 5-Amino-6-(5'-phosphoribosylamino)uracil + Ammonia (R03459, EC 3.5.4.26). Catalysed by diaminohydroxyphosphoribosylaminopyrimidine deaminase / 5-amino-6-(5-phosphoribosylamino)uracil reductase: ribD (C7S20_00570).
Step 3: 5-Amino-6-(5'-phosphoribosylamino)uracil <=> 5-Amino-6-(5'-phospho-D-ribitylamino)uracil. 5-Amino-6-(5'-phospho-D-ribitylamino)uracil + NADP+ <=> 5-Amino-6-(5'-phosphoribosylamino)uracil + NADPH + H+ (R03458, EC 1.1.1.193). Catalysed by diaminohydroxyphosphoribosylaminopyrimidine deaminase / 5-amino-6-(5-phosphoribosylamino)uracil reductase: ribD.
Step 4: 5-Amino-6-(5'-phospho-D-ribitylamino)uracil <=> 5-Amino-6-(1-D-ribitylamino)uracil. Reaction R07280. No gene is listed for this step.
Step 5: New starting compound: D-Ribulose 5-phosphate <=> L-3,4-Dihydroxybutan-2-one 4-phosphate. D-Ribulose 5-phosphate <=> L-3,4-Dihydroxybutan-2-one 4-phosphate + Formate (R07281, EC 4.1.99.12). Catalysed by 3,4-dihydroxy 2-butanone 4-phosphate synthase / GTP cyclohydrolase II: ribB.
Step 6: 5-Amino-6-(1-D-ribitylamino)uracil + L-3,4-Dihydroxybutan-2-one 4-phosphate <=> 6,7-Dimethyl-8-(D-ribityl)lumazine. 5-Amino-6-(1-D-ribitylamino)uracil + L-3,4-Dihydroxybutan-2-one 4-phosphate <=> 6,7-Dimethyl-8-(D-ribityl)lumazine + 2 H2O + Orthophosphate (R04457, EC 2.5.1.78). Catalysed by 6,7-dimethyl-8-ribityllumazine synthase: C7S20_12115.
Step 7: 6,7-Dimethyl-8-(D-ribityl)lumazine <=> Riboflavin. 2 6,7-Dimethyl-8-(D-ribityl)lumazine <=> Riboflavin + 5-Amino-6-(1-D-ribitylamino)uracil (R00066, EC 2.5.1.9). Catalysed by riboflavin synthase: C7S20_05395.
Step 8: Riboflavin <=> FMN. ATP + Riboflavin <=> ADP + FMN (R00549, EC 2.7.1.26). Catalysed by riboflavin kinase / FMN adenylyltransferase: C7S20_04410.
Step 9: FMN <=> FAD. ATP + FMN <=> Diphosphate + FAD (R00161, EC 2.7.7.2). Catalysed by riboflavin kinase / FMN adenylyltransferase: C7S20_04410.

## Menaquinone biosynthesis, chorismate (+ polyprenyl-PP) => menaquinol (module M00116, partly present)
Step 1: Chorismate <=> Isochorismate (R01717, EC 5.4.4.2). Catalysed by isochorismate synthase: C7S20_17710.
Step 2: Isochorismate <=> 2-Succinyl-5-enolpyruvyl-6-hydroxy-3-cyclohexene-1-carboxylate. Isochorismate + 2-Oxoglutarate <=> 2-Succinyl-5-enolpyruvyl-6-hydroxy-3-cyclohexene-1-carboxylate + CO2 (R08165, EC 2.2.1.9). Catalysed by 2-succinyl-5-enolpyruvyl-6-hydroxy-3-cyclohexene-1-carboxylate synthase: C7S20_17705.
Step 3: 2-Succinyl-5-enolpyruvyl-6-hydroxy-3-cyclohexene-1-carboxylate <=> (1R,6R)-6-Hydroxy-2-succinylcyclohexa-2,4-diene-1-carboxylate. Reaction R08166. No gene is listed for this step.
Step 4: (1R,6R)-6-Hydroxy-2-succinylcyclohexa-2,4-diene-1-carboxylate <=> 2-Succinylbenzoate. Reaction R04031. No gene is listed for this step.
Step 5: 2-Succinylbenzoate <=> 2-Succinylbenzoyl-CoA. ATP + 2-Succinylbenzoate + CoA <=> AMP + Diphosphate + 2-Succinylbenzoyl-CoA (R04030, EC 6.2.1.26). Catalysed by o-succinylbenzoate---CoA ligase: C7S20_11370.
Step 6: 2-Succinylbenzoyl-CoA <=> 1,4-Dihydroxy-2-naphthoyl-CoA. 2-Succinylbenzoyl-CoA <=> 1,4-Dihydroxy-2-naphthoyl-CoA + H2O (R07263, EC 4.1.3.36). Catalysed by naphthoate synthase: C7S20_17675.
Step 7: 1,4-Dihydroxy-2-naphthoyl-CoA <=> 1,4-Dihydroxy-2-naphthoate. 1,4-Dihydroxy-2-naphthoyl-CoA + H2O <=> 1,4-Dihydroxy-2-naphthoate + CoA (R07262, EC 3.1.2.28). Catalysed by 1,4-dihydroxy-2-naphthoyl-CoA hydrolase: C7S20_17715.
Step 8: 1,4-Dihydroxy-2-naphthoate + all-trans-Polyprenyl diphosphate <=> Demethylmenaquinol. all-trans-Polyprenyl diphosphate + 1,4-Dihydroxy-2-naphthoate <=> Demethylmenaquinol + Diphosphate + CO2 (R10757, EC 2.5.1.74). Catalysed by 1,4-dihydroxy-2-naphthoate polyprenyltransferase: C7S20_11350.
Step 9: Demethylmenaquinol <=> Menaquinol. Demethylmenaquinol + S-Adenosyl-L-methionine <=> Menaquinol + S-Adenosyl-L-homocysteine (R09736, EC 2.1.1.163). Catalysed by demethylmenaquinone methyltransferase / 2-methoxy-6-polyprenyl-1,4-benzoquinol methylase: C7S20_09790.

## Siroheme biosynthesis, glutamyl-tRNA => siroheme (module M00846, partly present)
Step 1: L-Glutamyl-tRNA(Glu) <=> (S)-4-Amino-5-oxopentanoate. Reaction R04109 (hemA), as in step 2 of module M00121.
Step 2: (S)-4-Amino-5-oxopentanoate <=> 5-Aminolevulinate. Reaction R02272 (hemL), as in step 3 of module M00121.
Step 3: 5-Aminolevulinate <=> Porphobilinogen. Reaction R00036 (C7S20_06255), as in step 4 of module M00121.
Step 4: Porphobilinogen <=> Hydroxymethylbilane. Reaction R00084 (C7S20_06285), as in step 5 of module M00121.
Step 5: Hydroxymethylbilane <=> Uroporphyrinogen III. Reaction R03165 (C7S20_06280, C7S20_08075), as in step 6 of module M00121.
